Tropane, piperidine and pyridine alkaloid biosynthesis in Chlamydia trachomatis IU824
Subsystem of Path2Models BMID000000142245, a genome-scale metabolic model of Chlamydia trachomatis IU824. It holds 1 reaction and 1 gene.
The model assigns no subsystems; reactions are grouped by the KEGG pathway of their KEGG reaction, so a group may be only a fragment of its pathway. Arrows are two-way because the pipeline did not curate directions.

reaction | equation | compartment | EC | gene rule | PMID
L-Phenylalanine:2-oxoglutarate aminotransferase | 2-oxoglutarate + L-phenylalanine ⇌ keto-phenylpyruvate + L-glutamate | intracellular | 2.6.1.1, 2.6.1.24, 2.6.1.42, 2.6.1.5, 2.6.1.57, 2.6.1.58, 2.6.1.60, 2.6.1.7, 2.6.1.9 | MetaCyc_GJU4_672_MONOMER | -